Bacteroides eggerthii DSM 20697 (cgj-tang/MAMBO_MCMC_run): Purine and Pyrimidine Biosynthesis
Organism: Bacteroides eggerthii DSM 20697
22 reactions and 27 genes.
The model file names no subsystems; reactions are grouped by the subsystem or pathway that their identifiers have in BiGG, VMH, KEGG or MetaCyc, so a group may be only a fragment of its pathway.

reaction | equation | compartment | EC | gene rule | PMID
adenylosuccinate synthase | L-aspartate(1-) + GTP + IMP → N6-(1,2-Dicarboxyethyl)-AMP + GDP + 2 H+ + phosphate | cytosol | 6.3.4.4 | 483216.6.peg.1685 [g55] | -
adenylsuccinate lyase | N6-(1,2-Dicarboxyethyl)-AMP ⇌ AMP + Fumarate | cytosol | 4.3.2.2 | 483216.6.peg.30 [g54] | -
adenylosuccinate lyase | (S)-2-[5-Amino-1-(5-phospho-D-ribosyl)imidazole-4-carboxamido]succinate ⇌ 5-Amino-1-(5-Phospho-D-ribosyl)imidazole-4-carboxamide + Fumarate | cytosol | 4.3.2.2 | 483216.6.peg.30 [g54] | -
phosphoribosylaminoimidazolecarboxamide formyltransferase | 10-Formyltetrahydrofolate + 5-Amino-1-(5-Phospho-D-ribosyl)imidazole-4-carboxamide ⇌ 5-Formamido-1-(5-phospho-D-ribosyl)imidazole-4-carboxamide + 5,6,7,8-Tetrahydrofolate | cytosol | 2.1.2.3 | 483216.6.peg.1516 [g67] or 483216.6.peg.615 [g68] | -
IMP cyclohydrolase | H2O + IMP ⇌ 5-Formamido-1-(5-phospho-D-ribosyl)imidazole-4-carboxamide | cytosol | 3.5.4.10 | 483216.6.peg.615 [g68] | -
Fumarate dependent DHORD | (S)-dihydroorotate + Fumarate → Orotate + Succinate | cytosol | 1.3.98.1 | - | -
aspartate carbamoyltransferase | L-aspartate(1-) + Carbamoyl phosphate → N-Carbamoyl-L-aspartate + H+ + phosphate | cytosol | 2.1.3.2 | 483216.6.peg.2183 [g106] | -
dihydroorotase | (S)-dihydroorotate + H2O ⇌ N-Carbamoyl-L-aspartate + H+ | cytosol | 3.5.2.3 | 483216.6.peg.2614 [g200] | -
CTP synthase (glutamine) | ATP + L-glutamine + H2O + UTP → ADP + CTP + L-glutamate(1-) + 2 H+ + phosphate | cytosol | 6.3.4.2 | 483216.6.peg.2153 [g164] | -
dihydoorotic acid dehydrogenase (quinone8) | (S)-dihydroorotate + Ubiquinone-8 → Orotate + Ubiquinol-8 | cytosol | 1.3.5.2 | 0000000.0.peg.2286 [g196] and 0000000.0.peg.2287 [g197] | -
dihydroorotic acid (menaquinone-8) | (S)-dihydroorotate + Menaquinone 8 → Menaquinol 8 + Orotate | cytosol | 1.3.5.2 | 483216.6.peg.2286 [g198] and 483216.6.peg.2287 [g199] | -
(S)-Dihydroorotateoxygen oxidoreductase | (S)-dihydroorotate + O2 → Hydrogen peroxide + Orotate | cytosol | 1.3.3.1 | 0000000.0.peg.2286 [g196] and 0000000.0.peg.2287 [g197] | -
GAR transformylase-T | ATP + Formate + N1-(5-Phospho-D-ribosyl)glycinamide → ADP + N2-Formyl-N1-(5-phospho-D-ribosyl)glycinamide + H+ + phosphate | cytosol | 2.1.2.- | 0000000.0.peg.2364 [g275] | -
phosphoribosylformylglycinamidine synthase | ATP + N2-Formyl-N1-(5-phospho-D-ribosyl)glycinamide + L-glutamine + H2O → ADP + 2-(Formamido)-N1-(5-phospho-D-ribosyl)acetamidine + L-glutamate(1-) + H+ + phosphate | cytosol | 1.1.1.21 | 483216.6.peg.1714 [g507] | -
phosphoribosylaminoimidazole synthase | ATP + 2-(Formamido)-N1-(5-phospho-D-ribosyl)acetamidine → ADP + 5-amino-1-(5-phospho-D-ribosyl)imidazole + 2 H+ + phosphate | cytosol | 6.3.3.1 | 483216.6.peg.1605 [g504] | -
glutamine phosphoribosyldiphosphate amidotransferase | L-glutamine + H2O + 5-Phospho-alpha-D-ribose 1-diphosphate → L-glutamate(1-) + Diphosphate + 5-Phospho-beta-D-ribosylamine | cytosol | 2.4.2.14 | 483216.6.peg.1109 [g296] or 483216.6.peg.2418 [g297] | -
IMP dehydrogenase | H2O + IMP + NAD+ → H+ + NADH + Xanthosine 5'-phosphate | cytosol | 1.1.1.205 | 483216.6.peg.19 [g344] | -
GMP synthase | ATP + L-glutamine + H2O + Xanthosine 5'-phosphate → AMP + L-glutamate(1-) + GMP + 2 H+ + Diphosphate | cytosol | 6.3.5.2 | 483216.6.peg.905 [g306] | -
guanylate kinase (GMPdATP) | dATP + GMP ⇌ dADP + GDP | cytosol | 2.7.4.8 | 0000000.0.peg.345 [g187] | -
orotidine-5'-phosphate decarboxylase | H+ + Orotidine 5'-phosphate → CO2 + UMP | cytosol | 4.1.1.23 | 483216.6.peg.1602 [g446] | -
phosphoribosylaminoimidazolesuccinocarboxamide synthase | 5-amino-1-(5-phospho-D-ribosyl)imidazole-4-carboxylate + L-aspartate(1-) + ATP → (S)-2-[5-Amino-1-(5-phospho-D-ribosyl)imidazole-4-carboxamido]succinate + ADP + H+ + phosphate | cytosol | 6.3.2.6 | 483216.6.peg.1611 [g506] | -
yUMP synthetase | alpha-D-Ribose 5-phosphate + uracil ⇌ H2O + Pseudouridine 5-phosphate | cytosol | 4.2.1.70 | (0000000.0.peg.1060 [g632] and 0000000.0.peg.2107 [g633] and 0000000.0.peg.31 [g634] and 0000000.0.peg.3351 [g635]) or (0000000.0.peg.3075 [g636] and 0000000.0.peg.672 [g637]) | -

Genes: 483216.6.peg.30, 483216.6.peg.1685, 483216.6.peg.1516, 483216.6.peg.615, 483216.6.peg.2183, 483216.6.peg.2153, 0000000.0.peg.2286, 0000000.0.peg.2287, 483216.6.peg.2286, 483216.6.peg.2287, 483216.6.peg.2614, 0000000.0.peg.2364, 0000000.0.peg.345, 483216.6.peg.1109, 483216.6.peg.2418, 483216.6.peg.905, 483216.6.peg.19, 483216.6.peg.1602, 483216.6.peg.1605, 483216.6.peg.1611, 483216.6.peg.1714, 0000000.0.peg.1060, 0000000.0.peg.2107, 0000000.0.peg.31, 0000000.0.peg.3351, 0000000.0.peg.3075, 0000000.0.peg.672